One subsystem of output (mishakula-group/BioEMMA_article), a genome-scale metabolic model of an organism or community that the file does not name: 3 reactions and 2 genes.

reaction | equation | compartment | EC | gene rule | PMID
rxn03894 | 4-Hydroxybenzoate + all-trans-Hexaprenyl diphosphate -> PPi + H+ + 3-Hexaprenyl-4-hydroxybenzoate | cytosol | 2.5.1.39 | BJKHBEAE_01725 | -
solanesyl-diphosphate:4-hydroxybenzoate nonaprenyltransferase | 4-Hydroxybenzoate + Solanesyl diphosphate -> PPi + H+ + Nonaprenyl-4-hydroxybenzoate | cytosol | 2.5.1.39 | BJKHBEAE_01725 | -
Phenylacrylic acid decarboxylase | H+ + Nonaprenyl-4-hydroxybenzoate -> CO2 + 2-nonaprenylphenol | cytosol | 4.1.1.98 | BJKHBEAE_03116 | -

Genes: BJKHBEAE_01725, BJKHBEAE_03116

Subsystem: plastoquinol-9 biosynthesis II